A KEGG organism pathway
Organism: Curtobacterium sp. SGAir0471 (Prokaryotes > Bacteria > Actinomycetota > Curtobacterium)
Projected from a reference pathway through KEGG orthologs, so not all of it need apply to this organism.

Reaction sequence 1
(1) ADP => dADP. dADP + Thioredoxin disulfide + H2O <=> Thioredoxin + ADP (R02017, EC 1.17.4.1). Catalysed by ribonucleoside-diphosphate reductase alpha chain: C1N91_13860; ribonucleoside-diphosphate reductase beta chain: nrdF (C1N91_13855).
(2) dADP <=> dATP. ATP + dADP <=> ADP + dATP (R01137, EC 2.7.4.6). Catalysed by nucleoside-diphosphate kinase: C1N91_04940.
(3) New starting compound: GDP => dGDP. dGDP + Thioredoxin disulfide + H2O <=> GDP + Thioredoxin (R02019, EC 1.17.4.1). Catalysed by ribonucleoside-diphosphate reductase alpha chain: C1N91_13860; ribonucleoside-diphosphate reductase beta chain: nrdF.
(4) dGDP <=> dGTP. ATP + dGDP <=> ADP + dGTP (R01857, EC 2.7.4.6). Catalysed by nucleoside-diphosphate kinase: C1N91_04940.
(5) New starting compound: CDP => dCDP. dCDP + Thioredoxin disulfide + H2O <=> Thioredoxin + CDP (R02024, EC 1.17.4.1). Catalysed by ribonucleoside-diphosphate reductase alpha chain: C1N91_13860; ribonucleoside-diphosphate reductase beta chain: nrdF.
(6) dCDP <=> dCTP. ATP + dCDP <=> ADP + dCTP (R02326, EC 2.7.4.6). Catalysed by nucleoside-diphosphate kinase: C1N91_04940.
(7) New starting compound: UDP <=> dUDP. dUDP + Thioredoxin disulfide + H2O <=> Thioredoxin + UDP (R02018, EC 1.17.4.1). Catalysed by ribonucleoside-diphosphate reductase alpha chain: C1N91_13860; ribonucleoside-diphosphate reductase beta chain: nrdF.
(8) dUDP <=> dUTP. ATP + dUDP <=> ADP + dUTP (R02331, EC 2.7.4.6). Catalysed by nucleoside-diphosphate kinase: C1N91_04940.

Reaction sequence 2
(1) UDP <=> dUDP. Reaction R02018 (C1N91_13860, nrdF), as in step 7 of reaction sequence 1.
(2) dUDP <=> dUTP. Reaction R02331 (C1N91_04940), as in step 8 of reaction sequence 1.
(3) dUTP => dUMP. dUTP + H2O <=> dUMP + Diphosphate (R02100, EC 3.6.1.23). Catalysed by dUTP diphosphatase: C1N91_07125.
(4) dUMP => dTMP. dUMP + 5,10-Methylenetetrahydrofolate <=> Dihydrofolate + dTMP (R02101, EC 2.1.1.45). Catalysed by thymidylate synthase: C1N91_05245.
(5) dTMP => dTDP. ATP + dTMP <=> ADP + dTDP (R02094, EC 2.7.4.9). Catalysed by dTMP kinase: C1N91_10850.
(6) dTDP <=> dTTP. ATP + dTDP <=> ADP + dTTP (R02093, EC 2.7.4.6). Catalysed by nucleoside-diphosphate kinase: C1N91_04940.

Reaction sequence 3
(1) IMP => Xanthosine 5'-phosphate. IMP + NAD+ + H2O <=> Xanthosine 5'-phosphate + NADH + H+ (R01130, EC 1.1.1.205). Catalysed by IMP dehydrogenase: C1N91_15050, C1N91_15080.
(2) Xanthosine 5'-phosphate => GMP. ATP + Xanthosine 5'-phosphate + Ammonia <=> AMP + Diphosphate + GMP (R01230, EC 6.3.5.2). Catalysed by GMP synthase (glutamine-hydrolysing): C1N91_15015. Alternatively: ATP + Xanthosine 5'-phosphate + L-Glutamine + H2O <=> AMP + Diphosphate + GMP + L-Glutamate (R01231, EC 6.3.5.2). Catalysed by GMP synthase (glutamine-hydrolysing): C1N91_15015.
(3) GMP <=> GDP. ATP + GMP <=> ADP + GDP (R00332, EC 2.7.4.8). Catalysed by guanylate kinase: C1N91_08875.
(4) GDP <=> GTP. ATP + GDP <=> ADP + GTP (R00330, EC 2.7.4.6). Catalysed by nucleoside-diphosphate kinase: C1N91_04940.

Reaction sequence 4
(1) UMP <=> UDP. ATP + UMP <=> ADP + UDP (R00158, EC 2.7.4.22). Catalysed by uridylate kinase: C1N91_09775.
(2) UDP <=> UTP. ATP + UDP <=> ADP + UTP (R00156, EC 2.7.4.6). Catalysed by nucleoside-diphosphate kinase: C1N91_04940.
(3) UTP => CTP. ATP + UTP + Ammonia <=> ADP + Orthophosphate + CTP (R00571, EC 6.3.4.2). Catalysed by CTP synthase: C1N91_13995. Alternatively: ATP + UTP + L-Glutamine + H2O <=> ADP + Orthophosphate + CTP + L-Glutamate (R00573, EC 6.3.4.2). Catalysed by CTP synthase: C1N91_13995.
(4) CTP <=> CDP. ATP + CDP <=> ADP + CTP (R00570, EC 2.7.4.6). Catalysed by nucleoside-diphosphate kinase: C1N91_04940.

Reaction sequence 5
(1) IMP => N6-(1,2-Dicarboxyethyl)-AMP. GTP + IMP + L-Aspartate <=> GDP + Orthophosphate + N6-(1,2-Dicarboxyethyl)-AMP (R01135, EC 6.3.4.4). Catalysed by adenylosuccinate synthase: C1N91_02410.
(2) N6-(1,2-Dicarboxyethyl)-AMP => AMP. N6-(1,2-Dicarboxyethyl)-AMP <=> Fumarate + AMP (R01083, EC 4.3.2.2). Catalysed by adenylosuccinate lyase: C1N91_01525.
(3) AMP <=> ADP. ATP + AMP <=> 2 ADP (R00127, EC 2.7.4.3). Catalysed by adenylate kinase: C1N91_15285.
(4) ADP <=> ATP. ATP + NDP <=> ADP + Nucleoside triphosphate (R00331, EC 2.7.4.6). Catalysed by nucleoside-diphosphate kinase: C1N91_04940.

Reaction sequence 6 (genes listed for only part of it)
(1) AMP => IMP. Reaction R00181. No gene is listed for this step.
(2) IMP => Inosine. IMP + H2O <=> Inosine + Orthophosphate (R01126, EC 3.1.3.5). Catalysed by 5'-nucleotidase: C1N91_12530; 5'-nucleotidase: C1N91_02350.
(3) From the substrate of step 1: AMP => Adenosine. AMP + H2O <=> Adenosine + Orthophosphate (R00183, EC 3.1.3.5). Catalysed by 5'-nucleotidase: C1N91_12530; 5'-nucleotidase: C1N91_02350.
(4) Adenosine => Inosine. Adenosine + H2O <=> Inosine + Ammonia (R01560, EC 3.5.4.4). Catalysed by adenosine deaminase: C1N91_10645.
(5) Inosine <=> Hypoxanthine. Inosine + Orthophosphate <=> Hypoxanthine + alpha-D-Ribose 1-phosphate (R01863, EC 2.4.2.1). Catalysed by purine-nucleoside phosphorylase: C1N91_10630.
(6) Hypoxanthine => Xanthine. Reaction R01768 or R01769. No gene is listed for this step.
(7) Xanthine => Urate. Reaction R02103 or R02107. No gene is listed for this step.

Reaction sequence 7 (genes listed for only part of it)
(1) GMP => Guanosine. GMP + H2O <=> Guanosine + Orthophosphate (R01227, EC 3.1.3.5). Catalysed by 5'-nucleotidase: C1N91_12530; 5'-nucleotidase: C1N91_02350.
(2) Guanosine <=> Guanine. Guanosine + Orthophosphate <=> Guanine + alpha-D-Ribose 1-phosphate (R02147, EC 2.4.2.1). Catalysed by purine-nucleoside phosphorylase: C1N91_10630.
(3) Guanine => Xanthine. Reaction R01676. No gene is listed for this step.
(4) Xanthine => Urate. Reaction R02103 or R02107. No gene is listed for this step.

Further reactions
  Adenine <=> AMP. AMP + Diphosphate <=> Adenine + 5-Phospho-alpha-D-ribose 1-diphosphate (R00190, EC 2.4.2.7). Catalysed by adenine phosphoribosyltransferase: C1N91_08145, C1N91_16320.
  Hypoxanthine => IMP. IMP + Diphosphate <=> Hypoxanthine + 5-Phospho-alpha-D-ribose 1-diphosphate (R01132, EC 2.4.2.8). Catalysed by hypoxanthine phosphoribosyltransferase: hpt (C1N91_00685).
  GMP => IMP. IMP + Ammonia + NADP+ <=> GMP + NADPH + H+ (R01134, EC 1.7.1.7). Catalysed by GMP reductase: C1N91_09605.
  dGTP => Deoxyguanosine. dGTP + H2O <=> Deoxyguanosine + Triphosphate (R01856, EC 3.1.5.1). Catalysed by dGTPase: C1N91_06610.
  dGMP => Deoxyguanosine. dGMP + H2O <=> Deoxyguanosine + Orthophosphate (R01968, EC 3.1.3.5). Catalysed by 5'-nucleotidase: C1N91_12530; 5'-nucleotidase: C1N91_02350.
  Deoxyguanosine <=> Guanine. Deoxyguanosine + Orthophosphate <=> Guanine + 2-Deoxy-D-ribose 1-phosphate (R01969, EC 2.4.2.1). Catalysed by purine-nucleoside phosphorylase: C1N91_10630.
  Guanine => GMP. GMP + Diphosphate <=> Guanine + 5-Phospho-alpha-D-ribose 1-diphosphate (R01229, EC 2.4.2.8). Catalysed by hypoxanthine phosphoribosyltransferase: hpt.
  dGMP <=> dGDP. ATP + dGMP <=> ADP + dGDP (R02090, EC 2.7.4.8). Catalysed by guanylate kinase: C1N91_08875.
  Cytosine => Uracil. Cytosine + H2O <=> Uracil + Ammonia (R00974, EC 3.5.4.1). Catalysed by cytosine/creatinine deaminase: C1N91_12425.
  Uracil => UMP. UMP + Diphosphate <=> Uracil + 5-Phospho-alpha-D-ribose 1-diphosphate (R00966, EC 2.4.2.9). Catalysed by uracil phosphoribosyltransferase: C1N91_11410; pyrimidine operon attenuation protein / uracil phosphoribosyltransferase: C1N91_08910.
  UMP => Uridine. UMP + H2O <=> Uridine + Orthophosphate (R00963, EC 3.1.3.5). Catalysed by 5'-nucleotidase: C1N91_12530; 5'-nucleotidase: C1N91_02350.
  Uridine => Uracil. Uridine + H2O <=> Uracil + D-Ribose (R01080, EC 3.2.2.3). Catalysed by inosine/uridine nucleosidase: rihB (C1N91_01305).
  CMP => Cytidine. CMP + H2O <=> Cytidine + Orthophosphate (R00511, EC 3.1.3.5). Catalysed by 5'-nucleotidase: C1N91_12530; 5'-nucleotidase: C1N91_02350.
  CMP <=> CDP. ATP + CMP <=> ADP + CDP (R00512, EC 2.7.4.25). Catalysed by CMP/dCMP kinase: cmk (C1N91_05400).
  Cytidine => Uridine. Cytidine + H2O <=> Uridine + Ammonia (R01878, EC 3.5.4.5). Catalysed by cytidine deaminase: C1N91_10655.
  dUMP => dUDP. ATP + dUMP <=> ADP + dUDP (R02098, EC 2.7.4.9). Catalysed by dTMP kinase: C1N91_10850.
  dUMP => Deoxyuridine. dUMP + H2O <=> Deoxyuridine + Orthophosphate (R02102, EC 3.1.3.5). Catalysed by 5'-nucleotidase: C1N91_12530; 5'-nucleotidase: C1N91_02350.
  Deoxyuridine => dUMP. ATP + Deoxyuridine <=> ADP + dUMP (R02099, EC 2.7.1.21). Catalysed by thymidine kinase: C1N91_10920.
  dCMP => Deoxycytidine. dCMP + H2O <=> Deoxycytidine + Orthophosphate (R01664, EC 3.1.3.5). Catalysed by 5'-nucleotidase: C1N91_12530; 5'-nucleotidase: C1N91_02350.
  dCMP <=> dCDP. ATP + dCMP <=> ADP + dCDP (R01665, EC 2.7.4.25). Catalysed by CMP/dCMP kinase: cmk.
  Deoxycytidine => Deoxyuridine. Deoxycytidine + H2O <=> Deoxyuridine + Ammonia (R02485, EC 3.5.4.5). Catalysed by cytidine deaminase: C1N91_10655.
  dCTP => dUTP. dCTP + H2O <=> dUTP + Ammonia (R02325, EC 3.5.4.13). Catalysed by dCTP deaminase: C1N91_01785.
  dTMP => Thymidine. dTMP + H2O <=> Thymidine + Orthophosphate (R01569, EC 3.1.3.5). Catalysed by 5'-nucleotidase: C1N91_12530; 5'-nucleotidase: C1N91_02350.
  Thymidine => dTMP. ATP + Thymidine <=> ADP + dTMP (R01567, EC 2.7.1.21). Catalysed by thymidine kinase: C1N91_10920.
  Thymidine <=> Thymine. Thymidine + Orthophosphate <=> Thymine + 2-Deoxy-D-ribose 1-phosphate (R01570, EC 2.4.2.4). Catalysed by thymidine phosphorylase: C1N91_10650.
  dTTP => dTMP. dTTP + H2O <=> dTMP + Diphosphate (R11323, EC 3.6.1.-). Catalysed by nucleoside triphosphate pyrophosphatase: C1N91_10610.
  Inosine => Hypoxanthine. Inosine + H2O <=> Hypoxanthine + D-Ribose (R01770, EC 3.2.2.2). Catalysed by inosine/uridine nucleosidase: rihB.
  Adenosine <=> Adenine. Adenosine + Orthophosphate <=> Adenine + alpha-D-Ribose 1-phosphate (R01561, EC 2.4.2.1). Catalysed by purine-nucleoside phosphorylase: C1N91_10630.
  Xanthine => Xanthosine 5'-phosphate. Xanthosine 5'-phosphate + Diphosphate <=> Xanthine + 5-Phospho-alpha-D-ribose 1-diphosphate (R02142, EC 2.4.2.8). Catalysed by hypoxanthine phosphoribosyltransferase: hpt.
  Xanthosine 5'-phosphate => Xanthosine. Xanthosine 5'-phosphate + H2O <=> Xanthosine + Orthophosphate (R02719, EC 3.1.3.5). Catalysed by 5'-nucleotidase: C1N91_12530; 5'-nucleotidase: C1N91_02350.
  Xanthosine <=> Xanthine. Xanthosine + Orthophosphate <=> Xanthine + alpha-D-Ribose 1-phosphate (R02297, EC 2.4.2.1). Catalysed by purine-nucleoside phosphorylase: C1N91_10630.
  UTP => UMP. UTP + H2O <=> UMP + Diphosphate (R00662, EC 3.6.1.-). Catalysed by nucleoside triphosphate pyrophosphatase: C1N91_10610.
  CTP => CMP. CTP + H2O <=> CMP + Diphosphate (R00515, EC 3.6.1.-). Catalysed by nucleoside triphosphate pyrophosphatase: C1N91_10610.
  XTP => Xanthosine 5'-phosphate. XTP + H2O <=> Xanthosine 5'-phosphate + Diphosphate (R02720, EC 3.6.1.66). Catalysed by XTP/dITP diphosphohydrolase: rdgB (C1N91_04305).
  dIDP <=> dITP. ATP + dIDP <=> ADP + dITP (R03530, EC 2.7.4.6). Catalysed by nucleoside-diphosphate kinase: C1N91_04940.
  dITP => 2'-Deoxyinosine 5'-phosphate. dITP + H2O <=> 2'-Deoxyinosine 5'-phosphate + Diphosphate (R03531, EC 3.6.1.66). Catalysed by XTP/dITP diphosphohydrolase: rdgB.
  2'-Deoxyinosine 5'-phosphate => Deoxyinosine. 2'-Deoxyinosine 5'-phosphate + H2O <=> Deoxyinosine + Orthophosphate (R12958, EC 3.1.3.5). Catalysed by 5'-nucleotidase: C1N91_12530; 5'-nucleotidase: C1N91_02350.
  Deoxyinosine <=> Hypoxanthine. Deoxyinosine + Orthophosphate <=> Hypoxanthine + 2-Deoxy-D-ribose 1-phosphate (R02748, EC 2.4.2.1). Catalysed by purine-nucleoside phosphorylase: C1N91_10630.
  IDP <=> ITP. ATP + IDP <=> ADP + ITP (R00722, EC 2.7.4.6). Catalysed by nucleoside-diphosphate kinase: C1N91_04940.
  dAMP <=> dADP. ATP + dAMP <=> ADP + dADP (R01547, EC 2.7.4.3). Catalysed by adenylate kinase: C1N91_15285.
  dAMP => Deoxyadenosine. dAMP + H2O <=> Deoxyadenosine + Orthophosphate (R02088, EC 3.1.3.5). Catalysed by 5'-nucleotidase: C1N91_12530; 5'-nucleotidase: C1N91_02350.
  Deoxyadenosine => Deoxyinosine. Deoxyadenosine + H2O <=> Deoxyinosine + Ammonia (R02556, EC 3.5.4.4). Catalysed by adenosine deaminase: C1N91_10645.
  Deoxyadenosine <=> Adenine. Deoxyadenosine + Orthophosphate <=> Adenine + 2-Deoxy-D-ribose 1-phosphate (R02557, EC 2.4.2.1). Catalysed by purine-nucleoside phosphorylase: C1N91_10630.

The pathway described above: Nucleotide metabolism - Curtobacterium sp. SGAir0471
KEGG pathway cug01232
Class: Pathway map

Modules complete in this genome
  Adenine ribonucleotide biosynthesis, IMP => ADP,ATP (M00049)
  Guanine ribonucleotide biosynthesis, IMP => GDP,GTP (M00050)
  Pyrimidine ribonucleotide biosynthesis, UMP => UDP/UTP,CDP/CTP (M00052)
  Deoxyribonucleotide biosynthesis, ADP/GDP/CDP/UDP => dATP/dGTP/dCTP/dUTP (M00053)
  Pyrimidine deoxyribonucleotide biosynthesis, UDP => dTTP (M00938)
